# De Novo Triacylglycerol Biosynthesis TG(21:0/i-13:0/i-14:0) (SMP0035711, PW036613)

Organism: Homo sapiens
Category: Metabolic

## Summary
A triglyceride (TG, triacylglycerol, TAG, or triacylglyceride) is an ester derived from glycerol and three fatty acids. Triglycerides are the main constituents of body fat in humans and other animals, as well as vegetable fat. They are also present in the blood to enable the bidirectional transference of adipose fat and blood glucose from the liver, and are a major component of human skin oils. (Wikipedia) De novo biosynthesis of triglycerides is also known as the phosphatidic acid pathway, and it is mainly associated with the liver and adipose tissue. All membrane-localized enzymes are coloured dark green in the image. First, dihydroxyacetone phosphate (or glycerone phosphate) from glycolysis is used by the cytosolic enzyme glycerol-3-phosphate dehydrogenase [NAD(+)] to synthesize sn-glycerol 3-phosphate. Second, the mitochondrial outer membrane enzyme glycerol-3-phosphate acyltransferase esterifies an acyl-group to the sn-1 position of sn-glycerol 3-phosphate to form 1-acyl-sn-glycerol 3-phosphate (lysophosphatidic acid or LPA). The next three steps are localized to the endoplasmic reticulum membrane. The enzyme 1-acyl-sn-glycerol-3-phosphate acyltransferase converts LPA into phosphatidic acid (1,2-diacyl-sn-glycerol 3-phosphate) by esterifying an acyl-group to the sn-2 position of the glycerol backbone. Next, magnesium-dependent phosphatidate phosphatase catalyzes the conversion of phosphatidic acid into diacylglycerol. Last, the enzyme diacylglycerol O-acyltransferase synthesizes triacylglycerol from diacylglycerol and a fatty acyl-CoA.

## Proteins
Glycerol-3-phosphate acyltransferase 1, mitochondrial (GPAM, Q9HCL2); Glycerol-3-phosphate dehydrogenase [NAD(+)], cytoplasmic (GPD1, P21695); 1-acyl-sn-glycerol-3-phosphate acyltransferase alpha (AGPAT1, Q99943); Diacylglycerol O-acyltransferase 1 (DGAT1, O75907); Phosphatidate phosphatase LPIN1 (LPIN1, Q14693)

## Metabolites
Coenzyme A; DG(21:0/i-13:0/0:0); Dihydroxyacetone phosphate; Glycerol 3-phosphate; Heneicosanoyl-CoA; Hydrogen Ion; Isotetradecanoyl-CoA; Isotridecanoyl-CoA; LPA(21:0/0:0); NAD; NADH; PA(21:0/i-13:0); Phosphate; TG(21:0/i-13:0/i-14:0); Water

## Steps
1. NADH + Dihydroxyacetone phosphate + Hydrogen Ion => NAD + Glycerol 3-phosphate; catalysed by Glycerol-3-phosphate dehydrogenase [NAD(+)], cytoplasmic (GPD1)
2. Heneicosanoyl-CoA + Glycerol 3-phosphate => Coenzyme A + LPA(21:0/0:0); catalysed by Glycerol-3-phosphate acyltransferase 1, mitochondrial (GPAM)
3. LPA(21:0/0:0) + Isotridecanoyl-CoA => Coenzyme A + PA(21:0/i-13:0); catalysed by 1-acyl-sn-glycerol-3-phosphate acyltransferase alpha (AGPAT1)
4. PA(21:0/i-13:0) + Water => Phosphate + DG(21:0/i-13:0/0:0); catalysed by Phosphatidate phosphatase LPIN1 (LPIN1)
5. Isotetradecanoyl-CoA + DG(21:0/i-13:0/0:0) => Coenzyme A + TG(21:0/i-13:0/i-14:0); catalysed by Diacylglycerol O-acyltransferase 1 (DGAT1)

## Linked pathways
Glycolysis via Dihydroxyacetone phosphate

## References
PMID 18238778, PMID 21873652, PMID 16214399, PMID 8944226, PMID 24549054, PMID 7772607, PMID 14702039, PMID 17974005